# De Novo Triacylglycerol Biosynthesis TG(20:1(11Z)/24:1(15Z)/20:3(8Z,11Z,14Z)) (SMP0034507, PW035409)

Organism: Homo sapiens
Category: Metabolite Pathway / Metabolic

## Reactions and transport
1. NADH + Dihydroxyacetone phosphate + Hydrogen Ion => NAD + Glycerol 3-phosphate; catalyst: Glycerol-3-phosphate dehydrogenase [NAD(+)], cytoplasmic (GPD1)
2. Gondoyl-CoA + Glycerol 3-phosphate => Coenzyme A + LPA(20:1(11Z)/0:0); catalyst: Glycerol-3-phosphate acyltransferase 1, mitochondrial (GPAM)
3. Nervonoyl-CoA + LPA(20:1(11Z)/0:0) => Coenzyme A + PA(20:1(11Z)/24:1(15Z)); catalyst: 1-acyl-sn-glycerol-3-phosphate acyltransferase alpha (AGPAT1)
4. Water + PA(20:1(11Z)/24:1(15Z)) => DG(20:1(11Z)/24:1(15Z)/0:0) + Phosphate; catalyst: Phosphatidate phosphatase LPIN1 (LPIN1)
5. DG(20:1(11Z)/24:1(15Z)/0:0) + Dihomo-gamma-Linolenoyl-CoA => Coenzyme A + TG(20:1(11Z)/24:1(15Z)/20:3(8Z,11Z,14Z)); catalyst: Diacylglycerol O-acyltransferase 1 (DGAT1)

## Linked pathways
Glycolysis via Dihydroxyacetone phosphate

## Proteins
Glycerol-3-phosphate acyltransferase 1, mitochondrial (GPAM, Q9HCL2); Glycerol-3-phosphate dehydrogenase [NAD(+)], cytoplasmic (GPD1, P21695); 1-acyl-sn-glycerol-3-phosphate acyltransferase alpha (AGPAT1, Q99943); Diacylglycerol O-acyltransferase 1 (DGAT1, O75907); Phosphatidate phosphatase LPIN1 (LPIN1, Q14693)

## Metabolites
Coenzyme A; DG(20:1(11Z)/24:1(15Z)/0:0); Dihomo-gamma-Linolenoyl-CoA; Dihydroxyacetone phosphate; Glycerol 3-phosphate; Gondoyl-CoA; Hydrogen Ion; LPA(20:1(11Z)/0:0); NAD; NADH; Nervonoyl-CoA; PA(20:1(11Z)/24:1(15Z)); Phosphate; TG(20:1(11Z)/24:1(15Z)/20:3(8Z,11Z,14Z)); Water

## Description
A triglyceride (TG, triacylglycerol, TAG, or triacylglyceride) is an ester derived from glycerol and three fatty acids. Triglycerides are the main constituents of body fat in humans and other animals, as well as vegetable fat. They are also present in the blood to enable the bidirectional transference of adipose fat and blood glucose from the liver, and are a major component of human skin oils. (Wikipedia) De novo biosynthesis of triglycerides is also known as the phosphatidic acid pathway, and it is mainly associated with the liver and adipose tissue. All membrane-localized enzymes are coloured dark green in the image. First, dihydroxyacetone phosphate (or glycerone phosphate) from glycolysis is used by the cytosolic enzyme glycerol-3-phosphate dehydrogenase [NAD(+)] to synthesize sn-glycerol 3-phosphate. Second, the mitochondrial outer membrane enzyme glycerol-3-phosphate acyltransferase esterifies an acyl-group to the sn-1 position of sn-glycerol 3-phosphate to form 1-acyl-sn-glycerol 3-phosphate (lysophosphatidic acid or LPA). The next three steps are localized to the endoplasmic reticulum membrane. The enzyme 1-acyl-sn-glycerol-3-phosphate acyltransferase converts LPA into phosphatidic acid (1,2-diacyl-sn-glycerol 3-phosphate) by esterifying an acyl-group to the sn-2 position of the glycerol backbone. Next, magnesium-dependent phosphatidate phosphatase catalyzes the conversion of phosphatidic acid into diacylglycerol. Last, the enzyme diacylglycerol O-acyltransferase synthesizes triacylglycerol from diacylglycerol and a fatty acyl-CoA.

## References
PMID 18238778, PMID 21873652, PMID 16214399, PMID 8944226, PMID 24549054, PMID 7772607, PMID 14702039, PMID 17974005